One subsystem of Dyadobacter_sp_SG02 (AuReMe/HoloInteract), a genome-scale metabolic model of Dyadobacter sp. SG02: 3 reactions and 2 genes.

1. RXN-11409
   GTP + 2 hydroxyl radical => 8-oxo-GTP + H2O  (cytosol)

2. RXN-11410
   dGTP + 2 hydroxyl radical => 8-oxo-dGTP + H2O  (cytosol)

3. CoA pyrophosphatase
   8-oxo-dGTP + H2O => H+ + 8-oxo-dGMP + diphosphate  (cytosol)
   Genes: (BMW93_RS15730) or (BMW93_RS27140)

Subsystem: 8-oxo-(d)GTP detoxification I